One subsystem of SRR9220221.asm1 (Gibbons-Lab/2021_microbiome_course_data), a genome-scale metabolic model of an organism or community that the file does not name: 57 reactions and 23 genes.
The model file names no subsystems; reactions are grouped by the subsystem or pathway that their identifiers have in BiGG, VMH, KEGG or MetaCyc, so a group may be only a fragment of its pathway.

1. Acyl-CoA dehydrogenase (octadecanoyl-CoA)
   FAD + Stearoyl-CoA (n-C18:0CoA) ⇌ FADH2 + Trans-Octadec-2-enoyl-CoA  (cytosol)
   Genes: k141_211_80 or k141_273_72

2. 3-cis-2-trans-enoyl-CoA isomerase, EC 5.3.3.8
   Octadecenoyl-CoA (n-C18:1CoA) ⇌ Trans-Octadec-2-enoyl-CoA  (cytosol)
   Genes: k141_109_78 or k141_15_6 or k141_273_75 or k141_65_91

3. 3-hydroxyacyl-CoA dehydratase (3-hydroxyoctadecanoyl-CoA), EC 4.2.1.134, 4.2.1.17
   (S)-3-Hydroxyoctadecanoyl-CoA ⇌ H2O + Trans-Octadec-2-enoyl-CoA  (cytosol)
   Genes: k141_109_157 or k141_109_78 or k141_15_6 or k141_273_75 or k141_65_91

4. 3-cis-2-trans-enoyl-CoA isomerase, EC 5.3.3.8
   Tetradecenoyl-CoA (n-C14:1CoA) ⇌ Trans-Tetradec-2-enoyl-CoA  (cytosol)
   Genes: k141_109_78 or k141_15_6 or k141_273_75 or k141_65_91

5. Acyl-CoA dehydrogenase (tetradecanoyl-CoA), EC 1.3.3.6, 1.3.8.7, 1.3.8.8, 1.3.8.9, 1.3.99.-, 1.3.99.3
   FAD + Tetradecanoyl-CoA (n-C14:0CoA) ⇌ FADH2 + Trans-Tetradec-2-enoyl-CoA  (cytosol)
   Genes: k141_211_80 or k141_273_72

6. 3-hydroxyacyl-CoA dehydratase (3-hydroxytetradecanoyl-CoA), EC 4.2.1.17, 4.2.1.74
   (S)-3-Hydroxytetradecanoyl-CoA ⇌ H2O + Trans-Tetradec-2-enoyl-CoA  (cytosol)
   Genes: k141_108_5 or k141_109_157 or k141_109_78 or k141_15_6 or k141_273_75 or k141_65_91

7. 3-cis-2-trans-enoyl-CoA isomerase, EC 5.3.3.8
   Hexadecenoyl-CoA (n-C16:1CoA) ⇌ Trans-Hexadec-2-enoyl-CoA  (cytosol)
   Genes: k141_109_78 or k141_15_6 or k141_273_75 or k141_65_91

8. Acyl-CoA dehydrogenase (hexadecanoyl-CoA), EC 1.3.3.6, 1.3.8.7, 1.3.8.8, 1.3.8.9, 1.3.99.-, 1.3.99.3
   FAD + Palmitoyl-CoA (n-C16:0CoA) ⇌ FADH2 + Trans-Hexadec-2-enoyl-CoA  (cytosol)
   Genes: k141_211_80 or k141_273_72

9. 3-hydroxyacyl-CoA dehydratase (3-hydroxyhexadecanoyl-CoA), EC 4.2.1.17, 4.2.1.74
   (S)-3-Hydroxyhexadecanoyl-CoA ⇌ H2O + Trans-Hexadec-2-enoyl-CoA  (cytosol)
   Genes: k141_108_5 or k141_109_157 or k141_109_78 or k141_15_6 or k141_273_75 or k141_65_91

10. 3-ketoacyl-CoA thiolase
   3-Oxododecanoyl-CoA + CoA → Acetyl-CoA + Decanoyl-CoA (n-C10:0CoA)  (cytosol)
   Genes: k141_109_158 or k141_109_34 or k141_65_90

11. Acetyl-CoA C-acetyltransferase, EC 2.3.1.9
   2 Acetyl-CoA ⇌ Acetoacetyl-CoA + CoA  (cytosol)
   Genes: k141_109_158 or k141_109_34 or k141_231_29 or k141_65_90

12. 3-hydroxyacyl-CoA dehydrogenase (acetoacetyl-CoA), EC 1.1.1.35
   Acetoacetyl-CoA + H+ + NADH ⇌ (S)-3-Hydroxybutanoyl-CoA + NAD+  (cytosol)
   Genes: k141_109_157 or k141_64_1 or k141_65_91

13. 3-hydroxyacyl-CoA dehydratase (3-hydroxybutanoyl-CoA), EC 4.2.1.150, 4.2.1.17, 4.2.1.55
   (S)-3-Hydroxybutanoyl-CoA ⇌ Crotonoyl-CoA + H2O  (cytosol)
   Genes: k141_109_157 or k141_109_78 or k141_15_6 or k141_273_75 or k141_65_91

14. Acyl-CoA dehydrogenase (butanoyl-CoA)
   Crotonoyl-CoA + FADH2 → Butanoyl-CoA + FAD  (cytosol)
   Genes: k141_103_3 or k141_217_1

15. Acetyl-CoA C-acyltransferase (butanoyl-CoA) (r), EC 2.3.1.16, 2.3.1.9
   Acetyl-CoA + Butanoyl-CoA ⇌ 3-Oxohexanoyl-CoA + CoA  (cytosol)
   Genes: k141_109_158 or k141_109_34 or k141_231_29 or k141_65_90

16. 3-ketoacyl-CoA thiolase
   3-Oxohexanoyl-CoA + CoA → Acetyl-CoA + Butanoyl-CoA  (cytosol)
   Genes: k141_109_158 or k141_109_34 or k141_65_90

17. Acetyl-CoA C-acyltransferase (hexanoyl-CoA) (r), EC 2.3.1.9
   Acetyl-CoA + Hexanoyl-CoA (n-C6:0CoA) ⇌ 3-Oxooctanoyl-CoA + CoA  (cytosol)
   Genes: k141_109_158 or k141_109_34 or k141_231_29 or k141_65_90

18. 3-ketoacyl-CoA thiolase
   3-Oxooctanoyl-CoA + CoA → Acetyl-CoA + Hexanoyl-CoA (n-C6:0CoA)  (cytosol)
   Genes: k141_109_158 or k141_109_34 or k141_65_90

19. Acetyl-CoA C-acyltransferase (octanoyl-CoA) (r), EC 2.3.1.16, 2.3.1.9
   Acetyl-CoA + Octanoyl-CoA (n-C8:0CoA) ⇌ 3-Oxodecanoyl-CoA + CoA  (cytosol)
   Genes: k141_109_158 or k141_109_34 or k141_231_29 or k141_65_90

20. 3-ketoacyl-CoA thiolase
   3-Oxodecanoyl-CoA + CoA → Acetyl-CoA + Octanoyl-CoA (n-C8:0CoA)  (cytosol)
   Genes: k141_109_158 or k141_109_34 or k141_65_90

21. Acetyl-CoA C-acyltransferase (decanoyl-CoA) (r), EC 2.3.1.9
   Acetyl-CoA + Decanoyl-CoA (n-C10:0CoA) ⇌ 3-Oxododecanoyl-CoA + CoA  (cytosol)
   Genes: k141_109_158 or k141_109_34 or k141_231_29 or k141_65_90

22. 3-hydroxyacyl-CoA dehydrogenase (3-oxododecanoyl-CoA), EC 1.1.1.211, 1.1.1.35
   3-Oxododecanoyl-CoA + H+ + NADH ⇌ (S)-3-Hydroxydodecanoyl-CoA + NAD+  (cytosol)
   Genes: k141_109_157 or k141_65_91

23. 3-hydroxyacyl-CoA dehydratase (3-hydroxydodecanoyl-CoA), EC 4.2.1.17, 4.2.1.74
   (S)-3-Hydroxydodecanoyl-CoA ⇌ Trans-Dodec-2-enoyl-CoA + H2O  (cytosol)
   Genes: k141_109_157 or k141_109_78 or k141_15_6 or k141_273_75 or k141_65_91

24. Acyl-CoA dehydrogenase (dodecanoyl-CoA), EC 1.3.3.6, 1.3.8.7, 1.3.8.8, 1.3.99.-, 1.3.99.3
   Dodecanoyl-CoA (n-C12:0CoA) + FAD ⇌ Trans-Dodec-2-enoyl-CoA + FADH2  (cytosol)
   Genes: k141_211_80 or k141_273_72

25. 3-hydroxyacyl-CoA dehydrogenase (3-oxododecanoyl-CoA), EC 1.1.1.211, 1.1.1.35
   (S)-3-Hydroxydodecanoyl-CoA + NAD+ → 3-Oxododecanoyl-CoA + H+ + NADH  (cytosol)
   Genes: k141_109_157 or k141_65_91

26. Acetyl-CoA C-acyltransferase (dodecanoyl-CoA) (r), EC 2.3.1.16, 2.3.1.9
   Acetyl-CoA + Dodecanoyl-CoA (n-C12:0CoA) ⇌ 3-Oxotetradecanoyl-CoA + CoA  (cytosol)
   Genes: k141_109_158 or k141_109_34 or k141_231_29 or k141_65_90

27. 3-ketoacyl-CoA thiolase
   3-Oxotetradecanoyl-CoA + CoA → Acetyl-CoA + Dodecanoyl-CoA (n-C12:0CoA)  (cytosol)
   Genes: k141_109_158 or k141_109_34 or k141_65_90

28. Acetyl-CoA C-acyltransferase (tetradecanoyl-CoA) (r), EC 2.3.1.155, 2.3.1.16, 2.3.1.9
   Acetyl-CoA + Tetradecanoyl-CoA (n-C14:0CoA) ⇌ 3-Oxohexadecanoyl-CoA + CoA  (cytosol)
   Genes: k141_109_158 or k141_109_34 or k141_231_29 or k141_65_90

29. 3-ketoacyl-CoA thiolase
   3-Oxohexadecanoyl-CoA + CoA → Acetyl-CoA + Tetradecanoyl-CoA (n-C14:0CoA)  (cytosol)
   Genes: k141_109_158 or k141_109_34 or k141_65_90

30. Acetyl-CoA acyltransferase (hexadecanoyl-CoA), (r)
   3-Oxooctadecanoyl-CoA + CoA ⇌ Acetyl-CoA + Palmitoyl-CoA (n-C16:0CoA)  (cytosol)
   Genes: k141_109_158 or k141_109_34 or k141_231_29 or k141_65_90

31. Acetyl-CoA carboxylase, EC 6.4.1.2
   Acetyl-CoA + ATP + Bicarbonate → ADP + H+ + Malonyl CoA + Phosphate  (cytosol)
   Genes: k141_109_131 or k141_175_19 or k141_175_20 or k141_21_51 or (k141_109_131 and k141_175_19) or (k141_175_19 and k141_175_20) or (k141_175_19 and k141_21_51) or (k141_109_131 and k141_175_19 and k141_175_20 and k141_21_51)

32. Malonyl-CoA-ACP transacylase, EC 2.3.1.-, 2.3.1.0, 2.3.1.39, 2.3.1.85, 2.3.1.86
   Acyl carrier protein + Malonyl CoA ⇌ CoA + Malonyl-[acyl-carrier protein]  (cytosol)
   Genes: k141_10_13 or k141_208_53 or (k141_208_51 and k141_208_53)

33. Acetyl-CoA:oxalate CoA-transferase
   Acetyl-CoA + Oxalate ⇌ Acetate + Oxalyl-CoA  (cytosol)
   Genes: k141_169_11

34. Acetyl-CoA C-acyltransferase (3-oxovaleryl-CoA)
   Acetyl-CoA + Propanoyl-CoA ⇌ 3-Ocopentanoyl-CoA + CoA  (cytosol)
   Genes: k141_109_34 or k141_231_29 or k141_65_90

35. 3-hydroxyacyl-CoA dehydrogenase (3-hydroxyacyl-CoA dehydrogenase (3-oxovaleryl-CoA))
   3-Ocopentanoyl-CoA + H+ + NADH ⇌ 3-Hydroxypentoyl-CoA + NAD+  (cytosol)
   Genes: k141_65_91

36. 3-hydroxyacyl-CoA dehydratase (3-hydroxypentanoyl-CoA)
   3-Hydroxypentoyl-CoA ⇌ H2O + Pent-2-enoyl-CoA  (cytosol)
   Genes: k141_109_78 or k141_15_6 or k141_273_75 or k141_65_91

37. 3-hydroxyacyl-CoA dehydrogenase (3-oxohexadecanoyl-CoA), EC 1.1.1.211, 1.1.1.35
   3-Oxohexadecanoyl-CoA + H+ + NADH ⇌ (S)-3-Hydroxyhexadecanoyl-CoA + NAD+  (cytosol)
   Genes: k141_109_157 or k141_65_91

38. 3-hydroxyacyl-CoA dehydrogenase (3-oxohexadecanoyl-CoA), EC 1.1.1.211, 1.1.1.35
   (S)-3-Hydroxyhexadecanoyl-CoA + NAD+ → 3-Oxohexadecanoyl-CoA + H+ + NADH  (cytosol)
   Genes: k141_109_157 or k141_65_91

39. 3-hydroxyacyl-CoA dehydrogenase (3-oxotetradecanoyl-CoA), EC 1.1.1.211, 1.1.1.35
   3-Oxotetradecanoyl-CoA + H+ + NADH ⇌ (S)-3-Hydroxytetradecanoyl-CoA + NAD+  (cytosol)
   Genes: k141_109_157 or k141_65_91

40. 3-hydroxyacyl-CoA dehydrogenase (3-oxotetradecanoyl-CoA), EC 1.1.1.211, 1.1.1.35
   (S)-3-Hydroxytetradecanoyl-CoA + NAD+ → 3-Oxotetradecanoyl-CoA + H+ + NADH  (cytosol)
   Genes: k141_109_157 or k141_65_91

41. Acyl-CoA dehydrogenase (octanoyl-CoA), EC 1.3.3.6, 1.3.8.7, 1.3.8.8, 1.3.99.-, 1.3.99.3
   FAD + Octanoyl-CoA (n-C8:0CoA) ⇌ FADH2 + Trans-Oct-2-enoyl-CoA  (cytosol)
   Genes: k141_211_80 or k141_273_72

42. 3-hydroxyacyl-CoA dehydratase (3-hydroxyoctanoyl-CoA), EC 4.2.1.17, 4.2.1.74
   (S)-3-Hydroxyoctanoyl-CoA ⇌ H2O + Trans-Oct-2-enoyl-CoA  (cytosol)
   Genes: k141_108_5 or k141_109_157 or k141_109_78 or k141_15_6 or k141_273_75 or k141_65_91

43. 3-hydroxyacyl-CoA dehydrogenase (3-oxodecanoyl-CoA), EC 1.1.1.211, 1.1.1.35
   3-Oxodecanoyl-CoA + H+ + NADH ⇌ (S)-3-Hydroxydecanoyl-CoA + NAD+  (cytosol)
   Genes: k141_109_157 or k141_65_91

44. 3-hydroxyacyl-CoA dehydratase (3-hydroxydecanoyl-CoA), EC 4.2.1.17, 4.2.1.74
   (S)-3-Hydroxydecanoyl-CoA ⇌ Trans-Dec-2-enoyl-CoA + H2O  (cytosol)
   Genes: k141_108_5 or k141_109_157 or k141_109_78 or k141_15_6 or k141_273_75 or k141_65_91

45. Acyl-CoA dehydrogenase (decanoyl-CoA), EC 1.3.99.3
   Decanoyl-CoA (n-C10:0CoA) + FAD ⇌ Trans-Dec-2-enoyl-CoA + FADH2  (cytosol)
   Genes: k141_211_80 or k141_273_72

46. 3-hydroxyacyl-CoA dehydrogenase (3-oxodecanoyl-CoA), EC 1.1.1.211, 1.1.1.35
   (S)-3-Hydroxydecanoyl-CoA + NAD+ → 3-Oxodecanoyl-CoA + H+ + NADH  (cytosol)
   Genes: k141_109_157 or k141_65_91

47. Acyl-CoA dehydrogenase (hexanoyl-CoA), EC 1.3.99.3
   FAD + Hexanoyl-CoA (n-C6:0CoA) ⇌ FADH2 + Trans-Hex-2-enoyl-CoA  (cytosol)
   Genes: k141_211_80 or k141_273_72

48. 3-hydroxyacyl-CoA dehydratase (3-hydroxyhexanoyl-CoA), EC 4.2.1.17, 4.2.1.74
   (S)-3-Hydroxyhexanoyl-CoA ⇌ H2O + Trans-Hex-2-enoyl-CoA  (cytosol)
   Genes: k141_108_5 or k141_109_157 or k141_109_78 or k141_15_6 or k141_273_75 or k141_65_91

49. 3-hydroxyacyl-CoA dehydrogenase (3-oxooctanoyl-CoA), EC 1.1.1.211, 1.1.1.35
   3-Oxooctanoyl-CoA + H+ + NADH ⇌ (S)-3-Hydroxyoctanoyl-CoA + NAD+  (cytosol)
   Genes: k141_109_157 or k141_65_91

50. 3-hydroxyacyl-CoA dehydrogenase (3-oxooctanoyl-CoA), EC 1.1.1.211, 1.1.1.35
   (S)-3-Hydroxyoctanoyl-CoA + NAD+ → 3-Oxooctanoyl-CoA + H+ + NADH  (cytosol)
   Genes: k141_109_157 or k141_65_91

51. Acyl-CoA dehydrogenase (butanoyl-CoA), EC 1.3.3.6, 1.3.8.1, 1.3.8.7, 1.3.99.-, 1.3.99.3
   Butanoyl-CoA + FAD → Crotonoyl-CoA + FADH2  (cytosol)
   Genes: k141_211_80 or k141_273_72

52. 3-hydroxyacyl-CoA dehydrogenase (3-oxohexanoyl-CoA), EC 1.1.1.211, 1.1.1.35
   3-Oxohexanoyl-CoA + H+ + NADH ⇌ (S)-3-Hydroxyhexanoyl-CoA + NAD+  (cytosol)
   Genes: k141_109_157 or k141_65_91

53. 3-hydroxyacyl-CoA dehydrogenase (3-oxohexanoyl-CoA), EC 1.1.1.211, 1.1.1.35
   (S)-3-Hydroxyhexanoyl-CoA + NAD+ → 3-Oxohexanoyl-CoA + H+ + NADH  (cytosol)
   Genes: k141_109_157 or k141_65_91

54. 3-hydroxyacyl-CoA dehydrogenase (acetoacetyl-CoA), EC 1.1.1.35
   (S)-3-Hydroxybutanoyl-CoA + NAD+ → Acetoacetyl-CoA + H+ + NADH  (cytosol)
   Genes: k141_109_157 or k141_65_91

55. 3-ketoacyl-CoA thiolase, EC 2.3.1.9
   Acetoacetyl-CoA + CoA → 2 Acetyl-CoA  (cytosol)
   Genes: k141_109_158 or k141_109_34 or k141_65_90

56. 3-hydroxyacyl-CoA dehydrogenase (3-oxooctadecanoyl-CoA), peroxisomal, EC 1.1.1.35
   3-Oxooctadecanoyl-CoA + H+ + NADH ⇌ (S)-3-Hydroxyoctadecanoyl-CoA + NAD+  (cytosol)
   Genes: k141_109_157 or k141_65_91

57. 3-hydroxyacyl-CoA dehydrogenase (3-oxooctadecanoyl-CoA), EC 1.1.1.35
   (S)-3-Hydroxyoctadecanoyl-CoA + NAD+ → 3-Oxooctadecanoyl-CoA + H+ + NADH  (cytosol)
   Genes: k141_109_157 or k141_273_75 or k141_65_91

Subsystem: Membrane Lipid Metabolism